Protein degradation in Homo sapiens (part 4 of 6)
Subsystem of ecModel (SysBioChalmers/EnzymeConstrained_humanModels), a genome-scale metabolic model of Homo sapiens. It holds 326 reactions and 22 genes.

- 0.00086806 prot_P56202 [extracellular] + pmet_HMR_5278 [lysosome] => 311 ADP [lysosome] + 42 alanine [lysosome] + 44 arginine [lysosome] + 25 asparagine [lysosome] + 35 aspartate [lysosome] + 26 cysteine [lysosome] + 51 glutamate [lysosome] + 26 glutamine [lysosome] + 49 glycine [lysosome] + 13 histidine [lysosome] + 22 isoleucine [lysosome] + 51 leucine [lysosome] + 29 lysine [lysosome] + 9 methionine [lysosome] + 21 phenylalanine [lysosome] + 311 Pi [lysosome] + 33 proline [lysosome] + 38 serine [lysosome] + 36 threonine [lysosome] + 14 tryptophan [lysosome] + 21 tyrosine [lysosome] + 37 valine [lysosome]. (No15), encoded by CTSW.
- 9.5785e-05 prot_Q9UBX1 [extracellular] + pmet_HMR_5278 [lysosome] => 311 ADP [lysosome] + 42 alanine [lysosome] + 44 arginine [lysosome] + 25 asparagine [lysosome] + 35 aspartate [lysosome] + 26 cysteine [lysosome] + 51 glutamate [lysosome] + 26 glutamine [lysosome] + 49 glycine [lysosome] + 13 histidine [lysosome] + 22 isoleucine [lysosome] + 51 leucine [lysosome] + 29 lysine [lysosome] + 9 methionine [lysosome] + 21 phenylalanine [lysosome] + 311 Pi [lysosome] + 33 proline [lysosome] + 38 serine [lysosome] + 36 threonine [lysosome] + 14 tryptophan [lysosome] + 21 tyrosine [lysosome] + 37 valine [lysosome]. (No16), encoded by CTSF.
- 7.716e-07 prot_P14091 [extracellular] + pmet_HMR_5278 [lysosome] => 311 ADP [lysosome] + 42 alanine [lysosome] + 44 arginine [lysosome] + 25 asparagine [lysosome] + 35 aspartate [lysosome] + 26 cysteine [lysosome] + 51 glutamate [lysosome] + 26 glutamine [lysosome] + 49 glycine [lysosome] + 13 histidine [lysosome] + 22 isoleucine [lysosome] + 51 leucine [lysosome] + 29 lysine [lysosome] + 9 methionine [lysosome] + 21 phenylalanine [lysosome] + 311 Pi [lysosome] + 33 proline [lysosome] + 38 serine [lysosome] + 36 threonine [lysosome] + 14 tryptophan [lysosome] + 21 tyrosine [lysosome] + 37 valine [lysosome]. (No17), encoded by CTSE.
- 0.00086806 prot_P43234 [extracellular] + pmet_HMR_5278 [lysosome] => 311 ADP [lysosome] + 42 alanine [lysosome] + 44 arginine [lysosome] + 25 asparagine [lysosome] + 35 aspartate [lysosome] + 26 cysteine [lysosome] + 51 glutamate [lysosome] + 26 glutamine [lysosome] + 49 glycine [lysosome] + 13 histidine [lysosome] + 22 isoleucine [lysosome] + 51 leucine [lysosome] + 29 lysine [lysosome] + 9 methionine [lysosome] + 21 phenylalanine [lysosome] + 311 Pi [lysosome] + 33 proline [lysosome] + 38 serine [lysosome] + 36 threonine [lysosome] + 14 tryptophan [lysosome] + 21 tyrosine [lysosome] + 37 valine [lysosome]. (No18), encoded by CTSO.
- m00186l + 349 ATP + 349 H2O => pmet_HMR_5280 in the lysosome. (arm), encoded by CTSA or CTSG or LGMN or CTSZ or CTSH or CTSC or CTSD or NAPSA or CTSL or CTSV or CTSK or CTSS or CTSB or TPP1 or CTSW or CTSF or CTSE or CTSO.
- 1.5632e-07 prot_P10619 [extracellular] + pmet_HMR_5280 [lysosome] => 349 ADP [lysosome] + 61 alanine [lysosome] + 27 arginine [lysosome] + 34 asparagine [lysosome] + 45 aspartate [lysosome] + 40 cysteine [lysosome] + 42 glutamate [lysosome] + 17 glutamine [lysosome] + 52 glycine [lysosome] + 19 histidine [lysosome] + 15 isoleucine [lysosome] + 65 leucine [lysosome] + 58 lysine [lysosome] + 10 methionine [lysosome] + 28 phenylalanine [lysosome] + 349 Pi [lysosome] + 32 proline [lysosome] + 41 serine [lysosome] + 30 threonine [lysosome] + 8 tryptophan [lysosome] + 26 tyrosine [lysosome] + 48 valine [lysosome]. (No1), encoded by CTSA.
- 2.7778e-06 prot_P08311 [extracellular] + pmet_HMR_5280 [lysosome] => 349 ADP [lysosome] + 61 alanine [lysosome] + 27 arginine [lysosome] + 34 asparagine [lysosome] + 45 aspartate [lysosome] + 40 cysteine [lysosome] + 42 glutamate [lysosome] + 17 glutamine [lysosome] + 52 glycine [lysosome] + 19 histidine [lysosome] + 15 isoleucine [lysosome] + 65 leucine [lysosome] + 58 lysine [lysosome] + 10 methionine [lysosome] + 28 phenylalanine [lysosome] + 349 Pi [lysosome] + 32 proline [lysosome] + 41 serine [lysosome] + 30 threonine [lysosome] + 8 tryptophan [lysosome] + 26 tyrosine [lysosome] + 48 valine [lysosome]. (No2), encoded by CTSG.
- 6.0386e-06 prot_Q99538 [extracellular] + pmet_HMR_5280 [lysosome] => 349 ADP [lysosome] + 61 alanine [lysosome] + 27 arginine [lysosome] + 34 asparagine [lysosome] + 45 aspartate [lysosome] + 40 cysteine [lysosome] + 42 glutamate [lysosome] + 17 glutamine [lysosome] + 52 glycine [lysosome] + 19 histidine [lysosome] + 15 isoleucine [lysosome] + 65 leucine [lysosome] + 58 lysine [lysosome] + 10 methionine [lysosome] + 28 phenylalanine [lysosome] + 349 Pi [lysosome] + 32 proline [lysosome] + 41 serine [lysosome] + 30 threonine [lysosome] + 8 tryptophan [lysosome] + 26 tyrosine [lysosome] + 48 valine [lysosome]. (No3), encoded by LGMN.
- 4.5687e-05 prot_Q9UBR2 [extracellular] + pmet_HMR_5280 [lysosome] => 349 ADP [lysosome] + 61 alanine [lysosome] + 27 arginine [lysosome] + 34 asparagine [lysosome] + 45 aspartate [lysosome] + 40 cysteine [lysosome] + 42 glutamate [lysosome] + 17 glutamine [lysosome] + 52 glycine [lysosome] + 19 histidine [lysosome] + 15 isoleucine [lysosome] + 65 leucine [lysosome] + 58 lysine [lysosome] + 10 methionine [lysosome] + 28 phenylalanine [lysosome] + 349 Pi [lysosome] + 32 proline [lysosome] + 41 serine [lysosome] + 30 threonine [lysosome] + 8 tryptophan [lysosome] + 26 tyrosine [lysosome] + 48 valine [lysosome]. (No4), encoded by CTSZ.
- 0.00010979 prot_P09668 [extracellular] + pmet_HMR_5280 [lysosome] => 349 ADP [lysosome] + 61 alanine [lysosome] + 27 arginine [lysosome] + 34 asparagine [lysosome] + 45 aspartate [lysosome] + 40 cysteine [lysosome] + 42 glutamate [lysosome] + 17 glutamine [lysosome] + 52 glycine [lysosome] + 19 histidine [lysosome] + 15 isoleucine [lysosome] + 65 leucine [lysosome] + 58 lysine [lysosome] + 10 methionine [lysosome] + 28 phenylalanine [lysosome] + 349 Pi [lysosome] + 32 proline [lysosome] + 41 serine [lysosome] + 30 threonine [lysosome] + 8 tryptophan [lysosome] + 26 tyrosine [lysosome] + 48 valine [lysosome]. (No5), encoded by CTSH.
- 9.4805e-07 prot_P53634 [extracellular] + pmet_HMR_5280 [lysosome] => 349 ADP [lysosome] + 61 alanine [lysosome] + 27 arginine [lysosome] + 34 asparagine [lysosome] + 45 aspartate [lysosome] + 40 cysteine [lysosome] + 42 glutamate [lysosome] + 17 glutamine [lysosome] + 52 glycine [lysosome] + 19 histidine [lysosome] + 15 isoleucine [lysosome] + 65 leucine [lysosome] + 58 lysine [lysosome] + 10 methionine [lysosome] + 28 phenylalanine [lysosome] + 349 Pi [lysosome] + 32 proline [lysosome] + 41 serine [lysosome] + 30 threonine [lysosome] + 8 tryptophan [lysosome] + 26 tyrosine [lysosome] + 48 valine [lysosome]. (No6), encoded by CTSC.
- 8.8464e-06 prot_P07339 [extracellular] + pmet_HMR_5280 [lysosome] => 349 ADP [lysosome] + 61 alanine [lysosome] + 27 arginine [lysosome] + 34 asparagine [lysosome] + 45 aspartate [lysosome] + 40 cysteine [lysosome] + 42 glutamate [lysosome] + 17 glutamine [lysosome] + 52 glycine [lysosome] + 19 histidine [lysosome] + 15 isoleucine [lysosome] + 65 leucine [lysosome] + 58 lysine [lysosome] + 10 methionine [lysosome] + 28 phenylalanine [lysosome] + 349 Pi [lysosome] + 32 proline [lysosome] + 41 serine [lysosome] + 30 threonine [lysosome] + 8 tryptophan [lysosome] + 26 tyrosine [lysosome] + 48 valine [lysosome]. (No7), encoded by CTSD.
- 7.716e-07 prot_O96009 [extracellular] + pmet_HMR_5280 [lysosome] => 349 ADP [lysosome] + 61 alanine [lysosome] + 27 arginine [lysosome] + 34 asparagine [lysosome] + 45 aspartate [lysosome] + 40 cysteine [lysosome] + 42 glutamate [lysosome] + 17 glutamine [lysosome] + 52 glycine [lysosome] + 19 histidine [lysosome] + 15 isoleucine [lysosome] + 65 leucine [lysosome] + 58 lysine [lysosome] + 10 methionine [lysosome] + 28 phenylalanine [lysosome] + 349 Pi [lysosome] + 32 proline [lysosome] + 41 serine [lysosome] + 30 threonine [lysosome] + 8 tryptophan [lysosome] + 26 tyrosine [lysosome] + 48 valine [lysosome]. (No8), encoded by NAPSA.
- 5.5556e-06 prot_P07711 [extracellular] + pmet_HMR_5280 [lysosome] => 349 ADP [lysosome] + 61 alanine [lysosome] + 27 arginine [lysosome] + 34 asparagine [lysosome] + 45 aspartate [lysosome] + 40 cysteine [lysosome] + 42 glutamate [lysosome] + 17 glutamine [lysosome] + 52 glycine [lysosome] + 19 histidine [lysosome] + 15 isoleucine [lysosome] + 65 leucine [lysosome] + 58 lysine [lysosome] + 10 methionine [lysosome] + 28 phenylalanine [lysosome] + 349 Pi [lysosome] + 32 proline [lysosome] + 41 serine [lysosome] + 30 threonine [lysosome] + 8 tryptophan [lysosome] + 26 tyrosine [lysosome] + 48 valine [lysosome]. (No9), encoded by CTSL.
- 1.7806e-06 prot_O60911 [extracellular] + pmet_HMR_5280 [lysosome] => 349 ADP [lysosome] + 61 alanine [lysosome] + 27 arginine [lysosome] + 34 asparagine [lysosome] + 45 aspartate [lysosome] + 40 cysteine [lysosome] + 42 glutamate [lysosome] + 17 glutamine [lysosome] + 52 glycine [lysosome] + 19 histidine [lysosome] + 15 isoleucine [lysosome] + 65 leucine [lysosome] + 58 lysine [lysosome] + 10 methionine [lysosome] + 28 phenylalanine [lysosome] + 349 Pi [lysosome] + 32 proline [lysosome] + 41 serine [lysosome] + 30 threonine [lysosome] + 8 tryptophan [lysosome] + 26 tyrosine [lysosome] + 48 valine [lysosome]. (No10), encoded by CTSV.
- 3.0525e-06 prot_P43235 [extracellular] + pmet_HMR_5280 [lysosome] => 349 ADP [lysosome] + 61 alanine [lysosome] + 27 arginine [lysosome] + 34 asparagine [lysosome] + 45 aspartate [lysosome] + 40 cysteine [lysosome] + 42 glutamate [lysosome] + 17 glutamine [lysosome] + 52 glycine [lysosome] + 19 histidine [lysosome] + 15 isoleucine [lysosome] + 65 leucine [lysosome] + 58 lysine [lysosome] + 10 methionine [lysosome] + 28 phenylalanine [lysosome] + 349 Pi [lysosome] + 32 proline [lysosome] + 41 serine [lysosome] + 30 threonine [lysosome] + 8 tryptophan [lysosome] + 26 tyrosine [lysosome] + 48 valine [lysosome]. (No11), encoded by CTSK.
- 6.3131e-06 prot_P25774 [extracellular] + pmet_HMR_5280 [lysosome] => 349 ADP [lysosome] + 61 alanine [lysosome] + 27 arginine [lysosome] + 34 asparagine [lysosome] + 45 aspartate [lysosome] + 40 cysteine [lysosome] + 42 glutamate [lysosome] + 17 glutamine [lysosome] + 52 glycine [lysosome] + 19 histidine [lysosome] + 15 isoleucine [lysosome] + 65 leucine [lysosome] + 58 lysine [lysosome] + 10 methionine [lysosome] + 28 phenylalanine [lysosome] + 349 Pi [lysosome] + 32 proline [lysosome] + 41 serine [lysosome] + 30 threonine [lysosome] + 8 tryptophan [lysosome] + 26 tyrosine [lysosome] + 48 valine [lysosome]. (No12), encoded by CTSS.
- 7.6313e-07 prot_P07858 [extracellular] + pmet_HMR_5280 [lysosome] => 349 ADP [lysosome] + 61 alanine [lysosome] + 27 arginine [lysosome] + 34 asparagine [lysosome] + 45 aspartate [lysosome] + 40 cysteine [lysosome] + 42 glutamate [lysosome] + 17 glutamine [lysosome] + 52 glycine [lysosome] + 19 histidine [lysosome] + 15 isoleucine [lysosome] + 65 leucine [lysosome] + 58 lysine [lysosome] + 10 methionine [lysosome] + 28 phenylalanine [lysosome] + 349 Pi [lysosome] + 32 proline [lysosome] + 41 serine [lysosome] + 30 threonine [lysosome] + 8 tryptophan [lysosome] + 26 tyrosine [lysosome] + 48 valine [lysosome]. (No13), encoded by CTSB.
- 6.6677e-06 prot_O14773 [extracellular] + pmet_HMR_5280 [lysosome] => 349 ADP [lysosome] + 61 alanine [lysosome] + 27 arginine [lysosome] + 34 asparagine [lysosome] + 45 aspartate [lysosome] + 40 cysteine [lysosome] + 42 glutamate [lysosome] + 17 glutamine [lysosome] + 52 glycine [lysosome] + 19 histidine [lysosome] + 15 isoleucine [lysosome] + 65 leucine [lysosome] + 58 lysine [lysosome] + 10 methionine [lysosome] + 28 phenylalanine [lysosome] + 349 Pi [lysosome] + 32 proline [lysosome] + 41 serine [lysosome] + 30 threonine [lysosome] + 8 tryptophan [lysosome] + 26 tyrosine [lysosome] + 48 valine [lysosome]. (No14), encoded by TPP1.
- 7.6313e-07 prot_P56202 [extracellular] + pmet_HMR_5280 [lysosome] => 349 ADP [lysosome] + 61 alanine [lysosome] + 27 arginine [lysosome] + 34 asparagine [lysosome] + 45 aspartate [lysosome] + 40 cysteine [lysosome] + 42 glutamate [lysosome] + 17 glutamine [lysosome] + 52 glycine [lysosome] + 19 histidine [lysosome] + 15 isoleucine [lysosome] + 65 leucine [lysosome] + 58 lysine [lysosome] + 10 methionine [lysosome] + 28 phenylalanine [lysosome] + 349 Pi [lysosome] + 32 proline [lysosome] + 41 serine [lysosome] + 30 threonine [lysosome] + 8 tryptophan [lysosome] + 26 tyrosine [lysosome] + 48 valine [lysosome]. (No15), encoded by CTSW.
- 9.5785e-05 prot_Q9UBX1 [extracellular] + pmet_HMR_5280 [lysosome] => 349 ADP [lysosome] + 61 alanine [lysosome] + 27 arginine [lysosome] + 34 asparagine [lysosome] + 45 aspartate [lysosome] + 40 cysteine [lysosome] + 42 glutamate [lysosome] + 17 glutamine [lysosome] + 52 glycine [lysosome] + 19 histidine [lysosome] + 15 isoleucine [lysosome] + 65 leucine [lysosome] + 58 lysine [lysosome] + 10 methionine [lysosome] + 28 phenylalanine [lysosome] + 349 Pi [lysosome] + 32 proline [lysosome] + 41 serine [lysosome] + 30 threonine [lysosome] + 8 tryptophan [lysosome] + 26 tyrosine [lysosome] + 48 valine [lysosome]. (No16), encoded by CTSF.
- 7.716e-07 prot_P14091 [extracellular] + pmet_HMR_5280 [lysosome] => 349 ADP [lysosome] + 61 alanine [lysosome] + 27 arginine [lysosome] + 34 asparagine [lysosome] + 45 aspartate [lysosome] + 40 cysteine [lysosome] + 42 glutamate [lysosome] + 17 glutamine [lysosome] + 52 glycine [lysosome] + 19 histidine [lysosome] + 15 isoleucine [lysosome] + 65 leucine [lysosome] + 58 lysine [lysosome] + 10 methionine [lysosome] + 28 phenylalanine [lysosome] + 349 Pi [lysosome] + 32 proline [lysosome] + 41 serine [lysosome] + 30 threonine [lysosome] + 8 tryptophan [lysosome] + 26 tyrosine [lysosome] + 48 valine [lysosome]. (No17), encoded by CTSE.
- 7.6313e-07 prot_P43234 [extracellular] + pmet_HMR_5280 [lysosome] => 349 ADP [lysosome] + 61 alanine [lysosome] + 27 arginine [lysosome] + 34 asparagine [lysosome] + 45 aspartate [lysosome] + 40 cysteine [lysosome] + 42 glutamate [lysosome] + 17 glutamine [lysosome] + 52 glycine [lysosome] + 19 histidine [lysosome] + 15 isoleucine [lysosome] + 65 leucine [lysosome] + 58 lysine [lysosome] + 10 methionine [lysosome] + 28 phenylalanine [lysosome] + 349 Pi [lysosome] + 32 proline [lysosome] + 41 serine [lysosome] + 30 threonine [lysosome] + 8 tryptophan [lysosome] + 26 tyrosine [lysosome] + 48 valine [lysosome]. (No18), encoded by CTSO.
- apoE + 158 ATP + 158 H2O => pmet_HMR_5282 in the lysosome. (arm), encoded by CTSA or CTSG or LGMN or CTSZ or CTSH or CTSC or CTSD or NAPSA or CTSL or CTSV or CTSK or CTSS or CTSB or TPP1 or CTSW or CTSF or CTSE or CTSO.
- 1.5632e-07 prot_P10619 [extracellular] + pmet_HMR_5282 [lysosome] => 158 ADP [lysosome] + 39 alanine [lysosome] + 34 arginine [lysosome] + asparagine [lysosome] + 11 aspartate [lysosome] + 2 cysteine [lysosome] + 40 glutamate [lysosome] + 32 glutamine [lysosome] + 18 glycine [lysosome] + 2 histidine [lysosome] + 2 isoleucine [lysosome] + 41 leucine [lysosome] + 13 lysine [lysosome] + 8 methionine [lysosome] + 4 phenylalanine [lysosome] + 158 Pi [lysosome] + 8 proline [lysosome] + 14 serine [lysosome] + 12 threonine [lysosome] + 8 tryptophan [lysosome] + 4 tyrosine [lysosome] + 24 valine [lysosome]. (No1), encoded by CTSA.
- 2.7778e-06 prot_P08311 [extracellular] + pmet_HMR_5282 [lysosome] => 158 ADP [lysosome] + 39 alanine [lysosome] + 34 arginine [lysosome] + asparagine [lysosome] + 11 aspartate [lysosome] + 2 cysteine [lysosome] + 40 glutamate [lysosome] + 32 glutamine [lysosome] + 18 glycine [lysosome] + 2 histidine [lysosome] + 2 isoleucine [lysosome] + 41 leucine [lysosome] + 13 lysine [lysosome] + 8 methionine [lysosome] + 4 phenylalanine [lysosome] + 158 Pi [lysosome] + 8 proline [lysosome] + 14 serine [lysosome] + 12 threonine [lysosome] + 8 tryptophan [lysosome] + 4 tyrosine [lysosome] + 24 valine [lysosome]. (No2), encoded by CTSG.
- 6.0386e-06 prot_Q99538 [extracellular] + pmet_HMR_5282 [lysosome] => 158 ADP [lysosome] + 39 alanine [lysosome] + 34 arginine [lysosome] + asparagine [lysosome] + 11 aspartate [lysosome] + 2 cysteine [lysosome] + 40 glutamate [lysosome] + 32 glutamine [lysosome] + 18 glycine [lysosome] + 2 histidine [lysosome] + 2 isoleucine [lysosome] + 41 leucine [lysosome] + 13 lysine [lysosome] + 8 methionine [lysosome] + 4 phenylalanine [lysosome] + 158 Pi [lysosome] + 8 proline [lysosome] + 14 serine [lysosome] + 12 threonine [lysosome] + 8 tryptophan [lysosome] + 4 tyrosine [lysosome] + 24 valine [lysosome]. (No3), encoded by LGMN.
- 4.5687e-05 prot_Q9UBR2 [extracellular] + pmet_HMR_5282 [lysosome] => 158 ADP [lysosome] + 39 alanine [lysosome] + 34 arginine [lysosome] + asparagine [lysosome] + 11 aspartate [lysosome] + 2 cysteine [lysosome] + 40 glutamate [lysosome] + 32 glutamine [lysosome] + 18 glycine [lysosome] + 2 histidine [lysosome] + 2 isoleucine [lysosome] + 41 leucine [lysosome] + 13 lysine [lysosome] + 8 methionine [lysosome] + 4 phenylalanine [lysosome] + 158 Pi [lysosome] + 8 proline [lysosome] + 14 serine [lysosome] + 12 threonine [lysosome] + 8 tryptophan [lysosome] + 4 tyrosine [lysosome] + 24 valine [lysosome]. (No4), encoded by CTSZ.
- 0.00010979 prot_P09668 [extracellular] + pmet_HMR_5282 [lysosome] => 158 ADP [lysosome] + 39 alanine [lysosome] + 34 arginine [lysosome] + asparagine [lysosome] + 11 aspartate [lysosome] + 2 cysteine [lysosome] + 40 glutamate [lysosome] + 32 glutamine [lysosome] + 18 glycine [lysosome] + 2 histidine [lysosome] + 2 isoleucine [lysosome] + 41 leucine [lysosome] + 13 lysine [lysosome] + 8 methionine [lysosome] + 4 phenylalanine [lysosome] + 158 Pi [lysosome] + 8 proline [lysosome] + 14 serine [lysosome] + 12 threonine [lysosome] + 8 tryptophan [lysosome] + 4 tyrosine [lysosome] + 24 valine [lysosome]. (No5), encoded by CTSH.
- 9.4805e-07 prot_P53634 [extracellular] + pmet_HMR_5282 [lysosome] => 158 ADP [lysosome] + 39 alanine [lysosome] + 34 arginine [lysosome] + asparagine [lysosome] + 11 aspartate [lysosome] + 2 cysteine [lysosome] + 40 glutamate [lysosome] + 32 glutamine [lysosome] + 18 glycine [lysosome] + 2 histidine [lysosome] + 2 isoleucine [lysosome] + 41 leucine [lysosome] + 13 lysine [lysosome] + 8 methionine [lysosome] + 4 phenylalanine [lysosome] + 158 Pi [lysosome] + 8 proline [lysosome] + 14 serine [lysosome] + 12 threonine [lysosome] + 8 tryptophan [lysosome] + 4 tyrosine [lysosome] + 24 valine [lysosome]. (No6), encoded by CTSC.
- 8.8464e-06 prot_P07339 [extracellular] + pmet_HMR_5282 [lysosome] => 158 ADP [lysosome] + 39 alanine [lysosome] + 34 arginine [lysosome] + asparagine [lysosome] + 11 aspartate [lysosome] + 2 cysteine [lysosome] + 40 glutamate [lysosome] + 32 glutamine [lysosome] + 18 glycine [lysosome] + 2 histidine [lysosome] + 2 isoleucine [lysosome] + 41 leucine [lysosome] + 13 lysine [lysosome] + 8 methionine [lysosome] + 4 phenylalanine [lysosome] + 158 Pi [lysosome] + 8 proline [lysosome] + 14 serine [lysosome] + 12 threonine [lysosome] + 8 tryptophan [lysosome] + 4 tyrosine [lysosome] + 24 valine [lysosome]. (No7), encoded by CTSD.
- 7.716e-07 prot_O96009 [extracellular] + pmet_HMR_5282 [lysosome] => 158 ADP [lysosome] + 39 alanine [lysosome] + 34 arginine [lysosome] + asparagine [lysosome] + 11 aspartate [lysosome] + 2 cysteine [lysosome] + 40 glutamate [lysosome] + 32 glutamine [lysosome] + 18 glycine [lysosome] + 2 histidine [lysosome] + 2 isoleucine [lysosome] + 41 leucine [lysosome] + 13 lysine [lysosome] + 8 methionine [lysosome] + 4 phenylalanine [lysosome] + 158 Pi [lysosome] + 8 proline [lysosome] + 14 serine [lysosome] + 12 threonine [lysosome] + 8 tryptophan [lysosome] + 4 tyrosine [lysosome] + 24 valine [lysosome]. (No8), encoded by NAPSA.
- 5.5556e-06 prot_P07711 [extracellular] + pmet_HMR_5282 [lysosome] => 158 ADP [lysosome] + 39 alanine [lysosome] + 34 arginine [lysosome] + asparagine [lysosome] + 11 aspartate [lysosome] + 2 cysteine [lysosome] + 40 glutamate [lysosome] + 32 glutamine [lysosome] + 18 glycine [lysosome] + 2 histidine [lysosome] + 2 isoleucine [lysosome] + 41 leucine [lysosome] + 13 lysine [lysosome] + 8 methionine [lysosome] + 4 phenylalanine [lysosome] + 158 Pi [lysosome] + 8 proline [lysosome] + 14 serine [lysosome] + 12 threonine [lysosome] + 8 tryptophan [lysosome] + 4 tyrosine [lysosome] + 24 valine [lysosome]. (No9), encoded by CTSL.
- 1.7806e-06 prot_O60911 [extracellular] + pmet_HMR_5282 [lysosome] => 158 ADP [lysosome] + 39 alanine [lysosome] + 34 arginine [lysosome] + asparagine [lysosome] + 11 aspartate [lysosome] + 2 cysteine [lysosome] + 40 glutamate [lysosome] + 32 glutamine [lysosome] + 18 glycine [lysosome] + 2 histidine [lysosome] + 2 isoleucine [lysosome] + 41 leucine [lysosome] + 13 lysine [lysosome] + 8 methionine [lysosome] + 4 phenylalanine [lysosome] + 158 Pi [lysosome] + 8 proline [lysosome] + 14 serine [lysosome] + 12 threonine [lysosome] + 8 tryptophan [lysosome] + 4 tyrosine [lysosome] + 24 valine [lysosome]. (No10), encoded by CTSV.
- 3.0525e-06 prot_P43235 [extracellular] + pmet_HMR_5282 [lysosome] => 158 ADP [lysosome] + 39 alanine [lysosome] + 34 arginine [lysosome] + asparagine [lysosome] + 11 aspartate [lysosome] + 2 cysteine [lysosome] + 40 glutamate [lysosome] + 32 glutamine [lysosome] + 18 glycine [lysosome] + 2 histidine [lysosome] + 2 isoleucine [lysosome] + 41 leucine [lysosome] + 13 lysine [lysosome] + 8 methionine [lysosome] + 4 phenylalanine [lysosome] + 158 Pi [lysosome] + 8 proline [lysosome] + 14 serine [lysosome] + 12 threonine [lysosome] + 8 tryptophan [lysosome] + 4 tyrosine [lysosome] + 24 valine [lysosome]. (No11), encoded by CTSK.
- 6.3131e-06 prot_P25774 [extracellular] + pmet_HMR_5282 [lysosome] => 158 ADP [lysosome] + 39 alanine [lysosome] + 34 arginine [lysosome] + asparagine [lysosome] + 11 aspartate [lysosome] + 2 cysteine [lysosome] + 40 glutamate [lysosome] + 32 glutamine [lysosome] + 18 glycine [lysosome] + 2 histidine [lysosome] + 2 isoleucine [lysosome] + 41 leucine [lysosome] + 13 lysine [lysosome] + 8 methionine [lysosome] + 4 phenylalanine [lysosome] + 158 Pi [lysosome] + 8 proline [lysosome] + 14 serine [lysosome] + 12 threonine [lysosome] + 8 tryptophan [lysosome] + 4 tyrosine [lysosome] + 24 valine [lysosome]. (No12), encoded by CTSS.
- 7.6313e-07 prot_P07858 [extracellular] + pmet_HMR_5282 [lysosome] => 158 ADP [lysosome] + 39 alanine [lysosome] + 34 arginine [lysosome] + asparagine [lysosome] + 11 aspartate [lysosome] + 2 cysteine [lysosome] + 40 glutamate [lysosome] + 32 glutamine [lysosome] + 18 glycine [lysosome] + 2 histidine [lysosome] + 2 isoleucine [lysosome] + 41 leucine [lysosome] + 13 lysine [lysosome] + 8 methionine [lysosome] + 4 phenylalanine [lysosome] + 158 Pi [lysosome] + 8 proline [lysosome] + 14 serine [lysosome] + 12 threonine [lysosome] + 8 tryptophan [lysosome] + 4 tyrosine [lysosome] + 24 valine [lysosome]. (No13), encoded by CTSB.
- 6.6677e-06 prot_O14773 [extracellular] + pmet_HMR_5282 [lysosome] => 158 ADP [lysosome] + 39 alanine [lysosome] + 34 arginine [lysosome] + asparagine [lysosome] + 11 aspartate [lysosome] + 2 cysteine [lysosome] + 40 glutamate [lysosome] + 32 glutamine [lysosome] + 18 glycine [lysosome] + 2 histidine [lysosome] + 2 isoleucine [lysosome] + 41 leucine [lysosome] + 13 lysine [lysosome] + 8 methionine [lysosome] + 4 phenylalanine [lysosome] + 158 Pi [lysosome] + 8 proline [lysosome] + 14 serine [lysosome] + 12 threonine [lysosome] + 8 tryptophan [lysosome] + 4 tyrosine [lysosome] + 24 valine [lysosome]. (No14), encoded by TPP1.
- 7.6313e-07 prot_P56202 [extracellular] + pmet_HMR_5282 [lysosome] => 158 ADP [lysosome] + 39 alanine [lysosome] + 34 arginine [lysosome] + asparagine [lysosome] + 11 aspartate [lysosome] + 2 cysteine [lysosome] + 40 glutamate [lysosome] + 32 glutamine [lysosome] + 18 glycine [lysosome] + 2 histidine [lysosome] + 2 isoleucine [lysosome] + 41 leucine [lysosome] + 13 lysine [lysosome] + 8 methionine [lysosome] + 4 phenylalanine [lysosome] + 158 Pi [lysosome] + 8 proline [lysosome] + 14 serine [lysosome] + 12 threonine [lysosome] + 8 tryptophan [lysosome] + 4 tyrosine [lysosome] + 24 valine [lysosome]. (No15), encoded by CTSW.
- 9.5785e-05 prot_Q9UBX1 [extracellular] + pmet_HMR_5282 [lysosome] => 158 ADP [lysosome] + 39 alanine [lysosome] + 34 arginine [lysosome] + asparagine [lysosome] + 11 aspartate [lysosome] + 2 cysteine [lysosome] + 40 glutamate [lysosome] + 32 glutamine [lysosome] + 18 glycine [lysosome] + 2 histidine [lysosome] + 2 isoleucine [lysosome] + 41 leucine [lysosome] + 13 lysine [lysosome] + 8 methionine [lysosome] + 4 phenylalanine [lysosome] + 158 Pi [lysosome] + 8 proline [lysosome] + 14 serine [lysosome] + 12 threonine [lysosome] + 8 tryptophan [lysosome] + 4 tyrosine [lysosome] + 24 valine [lysosome]. (No16), encoded by CTSF.
- 7.716e-07 prot_P14091 [extracellular] + pmet_HMR_5282 [lysosome] => 158 ADP [lysosome] + 39 alanine [lysosome] + 34 arginine [lysosome] + asparagine [lysosome] + 11 aspartate [lysosome] + 2 cysteine [lysosome] + 40 glutamate [lysosome] + 32 glutamine [lysosome] + 18 glycine [lysosome] + 2 histidine [lysosome] + 2 isoleucine [lysosome] + 41 leucine [lysosome] + 13 lysine [lysosome] + 8 methionine [lysosome] + 4 phenylalanine [lysosome] + 158 Pi [lysosome] + 8 proline [lysosome] + 14 serine [lysosome] + 12 threonine [lysosome] + 8 tryptophan [lysosome] + 4 tyrosine [lysosome] + 24 valine [lysosome]. (No17), encoded by CTSE.
- 7.6313e-07 prot_P43234 [extracellular] + pmet_HMR_5282 [lysosome] => 158 ADP [lysosome] + 39 alanine [lysosome] + 34 arginine [lysosome] + asparagine [lysosome] + 11 aspartate [lysosome] + 2 cysteine [lysosome] + 40 glutamate [lysosome] + 32 glutamine [lysosome] + 18 glycine [lysosome] + 2 histidine [lysosome] + 2 isoleucine [lysosome] + 41 leucine [lysosome] + 13 lysine [lysosome] + 8 methionine [lysosome] + 4 phenylalanine [lysosome] + 158 Pi [lysosome] + 8 proline [lysosome] + 14 serine [lysosome] + 12 threonine [lysosome] + 8 tryptophan [lysosome] + 4 tyrosine [lysosome] + 24 valine [lysosome]. (No18), encoded by CTSO.
- apoA1 + 133 ATP + 133 H2O => pmet_HMR_5284 in the lysosome. (arm), encoded by CTSA or CTSG or LGMN or CTSZ or CTSH or CTSC or CTSD or NAPSA or CTSL or CTSV or CTSK or CTSS or CTSB or TPP1 or CTSW or CTSF or CTSE or CTSO.
- 1.5632e-07 prot_P10619 [extracellular] + pmet_HMR_5284 [lysosome] => 133 ADP [lysosome] + 23 alanine [lysosome] + 17 arginine [lysosome] + 5 asparagine [lysosome] + 16 aspartate [lysosome] + 30 glutamate [lysosome] + 19 glutamine [lysosome] + 11 glycine [lysosome] + 6 histidine [lysosome] + 41 leucine [lysosome] + 22 lysine [lysosome] + 4 methionine [lysosome] + 8 phenylalanine [lysosome] + 133 Pi [lysosome] + 10 proline [lysosome] + 16 serine [lysosome] + 12 threonine [lysosome] + 5 tryptophan [lysosome] + 7 tyrosine [lysosome] + 15 valine [lysosome]. (No1), encoded by CTSA.
- 2.7778e-06 prot_P08311 [extracellular] + pmet_HMR_5284 [lysosome] => 133 ADP [lysosome] + 23 alanine [lysosome] + 17 arginine [lysosome] + 5 asparagine [lysosome] + 16 aspartate [lysosome] + 30 glutamate [lysosome] + 19 glutamine [lysosome] + 11 glycine [lysosome] + 6 histidine [lysosome] + 41 leucine [lysosome] + 22 lysine [lysosome] + 4 methionine [lysosome] + 8 phenylalanine [lysosome] + 133 Pi [lysosome] + 10 proline [lysosome] + 16 serine [lysosome] + 12 threonine [lysosome] + 5 tryptophan [lysosome] + 7 tyrosine [lysosome] + 15 valine [lysosome]. (No2), encoded by CTSG.
- 6.0386e-06 prot_Q99538 [extracellular] + pmet_HMR_5284 [lysosome] => 133 ADP [lysosome] + 23 alanine [lysosome] + 17 arginine [lysosome] + 5 asparagine [lysosome] + 16 aspartate [lysosome] + 30 glutamate [lysosome] + 19 glutamine [lysosome] + 11 glycine [lysosome] + 6 histidine [lysosome] + 41 leucine [lysosome] + 22 lysine [lysosome] + 4 methionine [lysosome] + 8 phenylalanine [lysosome] + 133 Pi [lysosome] + 10 proline [lysosome] + 16 serine [lysosome] + 12 threonine [lysosome] + 5 tryptophan [lysosome] + 7 tyrosine [lysosome] + 15 valine [lysosome]. (No3), encoded by LGMN.
- 4.5687e-05 prot_Q9UBR2 [extracellular] + pmet_HMR_5284 [lysosome] => 133 ADP [lysosome] + 23 alanine [lysosome] + 17 arginine [lysosome] + 5 asparagine [lysosome] + 16 aspartate [lysosome] + 30 glutamate [lysosome] + 19 glutamine [lysosome] + 11 glycine [lysosome] + 6 histidine [lysosome] + 41 leucine [lysosome] + 22 lysine [lysosome] + 4 methionine [lysosome] + 8 phenylalanine [lysosome] + 133 Pi [lysosome] + 10 proline [lysosome] + 16 serine [lysosome] + 12 threonine [lysosome] + 5 tryptophan [lysosome] + 7 tyrosine [lysosome] + 15 valine [lysosome]. (No4), encoded by CTSZ.
- 0.00010979 prot_P09668 [extracellular] + pmet_HMR_5284 [lysosome] => 133 ADP [lysosome] + 23 alanine [lysosome] + 17 arginine [lysosome] + 5 asparagine [lysosome] + 16 aspartate [lysosome] + 30 glutamate [lysosome] + 19 glutamine [lysosome] + 11 glycine [lysosome] + 6 histidine [lysosome] + 41 leucine [lysosome] + 22 lysine [lysosome] + 4 methionine [lysosome] + 8 phenylalanine [lysosome] + 133 Pi [lysosome] + 10 proline [lysosome] + 16 serine [lysosome] + 12 threonine [lysosome] + 5 tryptophan [lysosome] + 7 tyrosine [lysosome] + 15 valine [lysosome]. (No5), encoded by CTSH.
- 9.4805e-07 prot_P53634 [extracellular] + pmet_HMR_5284 [lysosome] => 133 ADP [lysosome] + 23 alanine [lysosome] + 17 arginine [lysosome] + 5 asparagine [lysosome] + 16 aspartate [lysosome] + 30 glutamate [lysosome] + 19 glutamine [lysosome] + 11 glycine [lysosome] + 6 histidine [lysosome] + 41 leucine [lysosome] + 22 lysine [lysosome] + 4 methionine [lysosome] + 8 phenylalanine [lysosome] + 133 Pi [lysosome] + 10 proline [lysosome] + 16 serine [lysosome] + 12 threonine [lysosome] + 5 tryptophan [lysosome] + 7 tyrosine [lysosome] + 15 valine [lysosome]. (No6), encoded by CTSC.
- 8.8464e-06 prot_P07339 [extracellular] + pmet_HMR_5284 [lysosome] => 133 ADP [lysosome] + 23 alanine [lysosome] + 17 arginine [lysosome] + 5 asparagine [lysosome] + 16 aspartate [lysosome] + 30 glutamate [lysosome] + 19 glutamine [lysosome] + 11 glycine [lysosome] + 6 histidine [lysosome] + 41 leucine [lysosome] + 22 lysine [lysosome] + 4 methionine [lysosome] + 8 phenylalanine [lysosome] + 133 Pi [lysosome] + 10 proline [lysosome] + 16 serine [lysosome] + 12 threonine [lysosome] + 5 tryptophan [lysosome] + 7 tyrosine [lysosome] + 15 valine [lysosome]. (No7), encoded by CTSD.
- 7.716e-07 prot_O96009 [extracellular] + pmet_HMR_5284 [lysosome] => 133 ADP [lysosome] + 23 alanine [lysosome] + 17 arginine [lysosome] + 5 asparagine [lysosome] + 16 aspartate [lysosome] + 30 glutamate [lysosome] + 19 glutamine [lysosome] + 11 glycine [lysosome] + 6 histidine [lysosome] + 41 leucine [lysosome] + 22 lysine [lysosome] + 4 methionine [lysosome] + 8 phenylalanine [lysosome] + 133 Pi [lysosome] + 10 proline [lysosome] + 16 serine [lysosome] + 12 threonine [lysosome] + 5 tryptophan [lysosome] + 7 tyrosine [lysosome] + 15 valine [lysosome]. (No8), encoded by NAPSA.
- 5.5556e-06 prot_P07711 [extracellular] + pmet_HMR_5284 [lysosome] => 133 ADP [lysosome] + 23 alanine [lysosome] + 17 arginine [lysosome] + 5 asparagine [lysosome] + 16 aspartate [lysosome] + 30 glutamate [lysosome] + 19 glutamine [lysosome] + 11 glycine [lysosome] + 6 histidine [lysosome] + 41 leucine [lysosome] + 22 lysine [lysosome] + 4 methionine [lysosome] + 8 phenylalanine [lysosome] + 133 Pi [lysosome] + 10 proline [lysosome] + 16 serine [lysosome] + 12 threonine [lysosome] + 5 tryptophan [lysosome] + 7 tyrosine [lysosome] + 15 valine [lysosome]. (No9), encoded by CTSL.
- 1.7806e-06 prot_O60911 [extracellular] + pmet_HMR_5284 [lysosome] => 133 ADP [lysosome] + 23 alanine [lysosome] + 17 arginine [lysosome] + 5 asparagine [lysosome] + 16 aspartate [lysosome] + 30 glutamate [lysosome] + 19 glutamine [lysosome] + 11 glycine [lysosome] + 6 histidine [lysosome] + 41 leucine [lysosome] + 22 lysine [lysosome] + 4 methionine [lysosome] + 8 phenylalanine [lysosome] + 133 Pi [lysosome] + 10 proline [lysosome] + 16 serine [lysosome] + 12 threonine [lysosome] + 5 tryptophan [lysosome] + 7 tyrosine [lysosome] + 15 valine [lysosome]. (No10), encoded by CTSV.
- 3.0525e-06 prot_P43235 [extracellular] + pmet_HMR_5284 [lysosome] => 133 ADP [lysosome] + 23 alanine [lysosome] + 17 arginine [lysosome] + 5 asparagine [lysosome] + 16 aspartate [lysosome] + 30 glutamate [lysosome] + 19 glutamine [lysosome] + 11 glycine [lysosome] + 6 histidine [lysosome] + 41 leucine [lysosome] + 22 lysine [lysosome] + 4 methionine [lysosome] + 8 phenylalanine [lysosome] + 133 Pi [lysosome] + 10 proline [lysosome] + 16 serine [lysosome] + 12 threonine [lysosome] + 5 tryptophan [lysosome] + 7 tyrosine [lysosome] + 15 valine [lysosome]. (No11), encoded by CTSK.
- 6.3131e-06 prot_P25774 [extracellular] + pmet_HMR_5284 [lysosome] => 133 ADP [lysosome] + 23 alanine [lysosome] + 17 arginine [lysosome] + 5 asparagine [lysosome] + 16 aspartate [lysosome] + 30 glutamate [lysosome] + 19 glutamine [lysosome] + 11 glycine [lysosome] + 6 histidine [lysosome] + 41 leucine [lysosome] + 22 lysine [lysosome] + 4 methionine [lysosome] + 8 phenylalanine [lysosome] + 133 Pi [lysosome] + 10 proline [lysosome] + 16 serine [lysosome] + 12 threonine [lysosome] + 5 tryptophan [lysosome] + 7 tyrosine [lysosome] + 15 valine [lysosome]. (No12), encoded by CTSS.